A KEGG organism pathway
Organism: Psychrobacillus sp. INOP01 (Prokaryotes > Bacteria > Bacilli > Psychrobacillus)
Genes are placed on KEGG's reference pathway by orthology. The organism may not use every step.

Genes:
  KD050_09785: DNA-directed RNA polymerase subunit alpha [K03040; EC 2.7.7.6]
  rpoB (KD050_09980): DNA-directed RNA polymerase subunit beta [K03043; EC 2.7.7.6]
  rpoC (KD050_09975): DNA-directed RNA polymerase subunit beta' [K03046; EC 2.7.7.6]
  rpoE (KD050_14385): DNA-directed RNA polymerase subunit delta [K03048]
  KD050_17360: DNA-directed RNA polymerase subunit omega [K03060; EC 2.7.7.6]

This pathway is RNA polymerase - Psychrobacillus sp. INOP01.
KEGG pathway psyb03020
Class: Genetic Information Processing > Transcription
